AGORA2 Streptococcus equi subsp zooepidemicus BHS5: Folate metabolism
Organism: Streptococcus equi subsp zooepidemicus BHS5
20 reactions and 14 genes.

- chorismate + L-glutamine => 4-amino-4-deoxychorismate + L-glutamate in the cytosol. 4-amino-4-deoxychorismate synthase (EC 2.6.1.85), encoded by 681573.3.2020_22.peg or 681573.3.2021_21.peg. MetaNetX MNXR30623.
- 4-amino-4-deoxychorismate => 4-Aminobenzoate + H+ + Pyruvate in the cytosol. 4-aminobenzoate synthase (EC 4.1.3.38), encoded by 681573.3.2020_22.peg. MetaNetX MNXR467.
- 2-Amino-4-hydroxy-6-hydroxymethyl-7,8-dihydropteridine + 4-Aminobenzoate => Dihydropteroate + H2O in the cytosol. dihydropteroate synthase (EC 2.5.1.15), encoded by SZBHS5_RS05810. MetaNetX MNXR1587.
- ATP + Dihydropteroate + L-glutamate => ADP + 7,8-Dihydrofolate + H+ + phosphate in the cytosol. dihydrofolate synthase (EC 6.3.2.12), encoded by 681573.3.829_11_19.peg. MetaNetX MNXR32670.
- 7,8-Dihydrofolate + NADP+ <=> Folate + NADPH in the cytosol. dihydrofolate reductase (EC 1.5.1.3), encoded by SZBHS5_RS05880. MetaNetX MNXR2269.
- 7,8-Dihydrofolate + H+ + NADPH <=> NADP+ + 5,6,7,8-Tetrahydrofolate in the cytosol. Dihydrofolate Reductase (EC 1.5.1.3), encoded by 681573.3.843_12.peg. Rhea 15012; KEGG R00939; MetaNetX MNXR97401.
- ATP + L-glutamate + 5,6,7,8-Tetrahydrofolate => ADP + H+ + phosphate + Tetrahydrofolyl-[Glu](2) in the cytosol. TetrahydrofolateL-glutamate gamma-ligase (ADP-forming) (EC 6.3.2.17), encoded by 681573.3.829_11_19.peg. MetaNetX MNXR82872.
- ATP + Formate + 5,6,7,8-Tetrahydrofolate => 10-Formyltetrahydrofolate + ADP + phosphate in the cytosol. Formate-Tetrahydrofolate Ligase (EC 6.3.2.17), encoded by SZBHS5_RS05280. MetaNetX MNXR2319.
- 10-Formyltetrahydrofolate + ATP + 4 L-glutamate => 10-formyltetrahydrofolate-[Glu](5) + ADP + 3 H2O + H+ + phosphate in the cytosol. Folylpolyglutamate Synthetase (10Fthf) (EC 6.3.2.17), encoded by SZBHS5_RS05820 and SZBHS5_RS05820. MetaNetX MNXR81305.
- H2O + 5,10-Methenyltetrahydrofolate <=> 10-Formyltetrahydrofolate + H+ in the cytosol. Methenyltetrahydrofolate Cyclohydrolase (EC 3.5.4.9), encoded by SZBHS5_RS05280 or (SZBHS5_RS03395 and SZBHS5_RS03395). Rhea 23703; KEGG R01655; MetaNetX MNXR101748.
- 2-Amino-4-hydroxy-6-hydroxymethyl-7,8-dihydropteridine diphosphate + 4-Aminobenzoate => Dihydropteroate + Diphosphate in the cytosol. dihydropteroate synthase (EC 2.5.1.15), encoded by 681573.3.827.peg. MetaNetX MNXR69004.
- Dihydroneopterin => 2-Amino-4-hydroxy-6-hydroxymethyl-7,8-dihydropteridine + glycolaldehyde in the cytosol. dihydroneopterin aldolase (EC 4.1.2.25), encoded by 681573.3.826_7.peg. MetaNetX MNXR1567.
- 2-Amino-4-hydroxy-6-hydroxymethyl-7,8-dihydropteridine + ATP => 2-Amino-4-hydroxy-6-hydroxymethyl-7,8-dihydropteridine diphosphate + AMP + H+ in the cytosol. 2-amino-4-hydroxy-6-hydroxymethyldihydropteridine diphosphokinase (EC 2.7.6.3), encoded by 681573.3.825.peg. MetaNetX MNXR55638.
- 5-formyltetrahydrofolate(2-) + ATP => ADP + 5,10-Methenyltetrahydrofolate + phosphate in the cytosol. 5-Formethyltetrahydrofolate Cyclo-Ligase (EC 6.3.3.2), encoded by SZBHS5_RS09120. Rhea 10491; KEGG R02301; MetaNetX MNXR99668.
- 5,10-Methylenetetrahydrofolate + NADP+ <=> 5,10-Methenyltetrahydrofolate + NADPH in the cytosol. Methylenetetrahydrofolate Dehydrogenase (NADP) (EC 1.5.1.5), encoded by SZBHS5_RS03395 and SZBHS5_RS03395. Rhea 22815; KEGG R01220; MetaNetX MNXR101749.
- GTP + H2O => Formamidopyrimidine nucleoside triphosphate in the cytosol. GTP 7, 8-8, 9-Dihydrolase (EC 3.5.4.16), encoded by SZBHS5_RS05815. MetaNetX MNXR2834.
- Formamidopyrimidine nucleoside triphosphate + H2O => 2,5-Diaminopyrimidine nucleoside triphosphate + Formate + H+ in the cytosol. Formamidopyrimidine Nucleoside Triphosphate 7, 8-8, 9-Dihydrolase (EC 3.5.4.16), encoded by SZBHS5_RS05815. MetaNetX MNXR85297.
- 2,5-Diaminopyrimidine nucleoside triphosphate => 2,5-Diamino-6-(5-triphosphoryl-3,4-trihydroxy-2-oxopentyl)- amino-4-oxopyrimidine in the cytosol. GTP 7, 8-8, 9-Dihydrolase (EC 3.5.4.16), encoded by SZBHS5_RS05815. MetaNetX MNXR74388.
- 7,8-dihydroneopterin 3-triphosphate(4-) + H2O => 2,5-Diamino-6-(5-triphosphoryl-3,4-trihydroxy-2-oxopentyl)- amino-4-oxopyrimidine in the cytosol. 2-Amino-4-Hydroxy-6- (Erythro-1, 2, 3-Trihydroxypropyl) Dihydropteridine Triphosphate 7, 8-8, 9-Dihydrolase (EC 3.5.4.16), encoded by SZBHS5_RS05815. MetaNetX MNXR74304.
- 5-Methyltetrahydrofolate + NAD+ <=> 2 H+ + 5,10-Methylenetetrahydrofolate + NADH in the cytosol. 5-Methyltetrahydrofolate:NAD+ Oxidoreductase / Ec:1.5.1.20, no gene assigned. MetaNetX MNXR3644.

Genes: 681573.3.2020_22.peg, 681573.3.2021_21.peg, SZBHS5_RS05880, 681573.3.843_12.peg, 681573.3.829_11_19.peg, 681573.3.826_7.peg, SZBHS5_RS05810, 681573.3.827.peg, SZBHS5_RS05820, SZBHS5_RS09120, SZBHS5_RS05280, 681573.3.825.peg, SZBHS5_RS03395, SZBHS5_RS05815